One subsystem of AGORA2 Lachnoclostridium nov ERR1022430, a genome-scale metabolic model of Lachnoclostridium nov ERR1022430, version 2.01: 3 reactions and 6 genes.
Reactions are grouped by the subsystem they have in other AGORA2 strains.

1. Superoxide Dismutase, EC 1.15.1.1
   2 proton + 2 superoxide => Hydrogen peroxide + O2  (cytoplasm)
   Genes: ERR1022430.contigs.RAST.CDS.36

2. hydrogen peroxide reductase (thioredoxin), EC 1.11.1.7
   Hydrogen peroxide + Reduced thioredoxin => 2 Water + Oxidized thioredoxin  (cytoplasm)
   Genes: ERR1022430.contigs.RAST.CDS.1764 or ERR1022430.contigs.RAST.CDS.3048 or ERR1022430.contigs.RAST.CDS.6432 or ERR1022430.contigs.RAST.CDS.3574

3. Hydrogen-Peroxide:Hydrogen-Peroxide Oxidoreductase Ec:1.11.1.6
   2 Hydrogen peroxide => 2 Water + O2  (cytoplasm)
   Genes: ERR1022430.contigs.RAST.CDS.3673

Subsystem: ROS detoxification